Pathway: Carbon metabolism - Marinilactibacillus sp. 15R
KEGG pathway marr01200
Organism: Marinilactibacillus sp. 15R (Prokaryotes > Bacteria > Bacilli > Marinilactibacillus)
The steps and any description are KEGG's general ones. This genome's genes are matched to them by orthology.
Class: Pathway map

Carbon metabolism is the most basic aspect of life. This map presents an overall view of central carbon metabolism, where the number of carbons is shown for each compound denoted by a circle, excluding a cofactor (CoA, CoM, THF, or THMPT) that is replaced by an asterisk. The map contains carbon utilization pathways of glycolysis (map00010), pentose phosphate pathway (map00030), and citrate cycle (map00020), and six known carbon fixation pathways (map00710 and map00720) as well as some pathways of methane metabolism (map00680). The six carbon fixation pathways are: (1) reductive pentose phosphate cycle (Calvin cycle) in plants and cyanobacteria that perform oxygenic photosynthesis, (2) reductive citrate cycle in photosynthetic green sulfur bacteria and some chemolithoautotrophs, (3) 3-hydroxypropionate bi-cycle in photosynthetic green nonsulfur bacteria, two variants of 4-hydroxybutyrate pathways in Crenarchaeota called (4) hydroxypropionate-hydroxybutyrate cycle and (5) dicarboxylate-hydroxybutyrate cycle, and (6) reductive acetyl-CoA pathway in methanogenic bacteria.

## Pentose phosphate pathway (Pentose phosphate cycle) (module M00004, complete in this genome)
(1) beta-D-Glucose 6-phosphate => D-Glucono-1,5-lactone 6-phosphate. beta-D-Glucose 6-phosphate + NADP+ <=> D-Glucono-1,5-lactone 6-phosphate + NADPH + H+ (R02736, EC 1.1.1.363, 1.1.1.49). Catalysed by glucose-6-phosphate 1-dehydrogenase: BKP56_10070. Alternatively: beta-D-Glucose 6-phosphate + NAD+ <=> D-Glucono-1,5-lactone 6-phosphate + NADH + H+ (R10907, EC 1.1.1.363). Catalysed by glucose-6-phosphate 1-dehydrogenase: BKP56_10070.
(2) D-Glucono-1,5-lactone 6-phosphate => 6-Phospho-D-gluconate. D-Glucono-1,5-lactone 6-phosphate + H2O <=> 6-Phospho-D-gluconate (R02035, EC 3.1.1.31). Catalysed by 6-phosphogluconolactonase: BKP56_06140.
(3) 6-Phospho-D-gluconate => D-Ribulose 5-phosphate. 6-Phospho-D-gluconate + NADP+ <=> D-Ribulose 5-phosphate + CO2 + NADPH + H+ (R01528, EC 1.1.1.44). Catalysed by 6-phosphogluconate dehydrogenase: BKP56_04080, BKP56_04240, BKP56_12080. Alternatively: 6-Phospho-D-gluconate + NAD+ <=> D-Ribulose 5-phosphate + CO2 + NADH + H+ (R10221, EC 1.1.1.343). Catalysed by 6-phosphogluconate dehydrogenase: BKP56_04080, BKP56_04240, BKP56_12080.
(4) D-Ribulose 5-phosphate <=> D-Xylulose 5-phosphate (R01529, EC 5.1.3.1). Catalysed by ribulose-phosphate 3-epimerase: BKP56_08365, BKP56_10655.
(5) From the product of step 3: D-Ribulose 5-phosphate <=> D-Ribose 5-phosphate. D-Ribose 5-phosphate <=> D-Ribulose 5-phosphate (R01056, EC 5.3.1.6). Catalysed by ribose 5-phosphate isomerase A: BKP56_05285; ribose 5-phosphate isomerase B: BKP56_10665, BKP56_11330.
(6) D-Ribose 5-phosphate + D-Xylulose 5-phosphate <=> Sedoheptulose 7-phosphate + D-Glyceraldehyde 3-phosphate. Sedoheptulose 7-phosphate + D-Glyceraldehyde 3-phosphate <=> D-Ribose 5-phosphate + D-Xylulose 5-phosphate (R01641, EC 2.2.1.1). Catalysed by transketolase: BKP56_08785, BKP56_10660, BKP56_11285.
(7) Sedoheptulose 7-phosphate + D-Glyceraldehyde 3-phosphate <=> D-Erythrose 4-phosphate + D-Fructose 6-phosphate (R08575, EC 2.2.1.2). Catalysed by transaldolase: BKP56_11325, BKP56_12735.
(8) D-Erythrose 4-phosphate + D-Xylulose 5-phosphate <=> D-Fructose 6-phosphate + D-Glyceraldehyde 3-phosphate. D-Fructose 6-phosphate + D-Glyceraldehyde 3-phosphate <=> D-Erythrose 4-phosphate + D-Xylulose 5-phosphate (R01067, EC 2.2.1.1). Catalysed by transketolase: BKP56_08785, BKP56_10660, BKP56_11285.
(9) D-Fructose 6-phosphate <=> alpha-D-Glucose 6-phosphate. alpha-D-Glucose 6-phosphate <=> D-Fructose 6-phosphate (R13199, EC 5.3.1.9). Catalysed by glucose-6-phosphate isomerase: pgi (BKP56_06680).
(10) alpha-D-Glucose 6-phosphate <=> beta-D-Glucose 6-phosphate (R02739, EC 5.3.1.9). Catalysed by glucose-6-phosphate isomerase: pgi.

## Glycolysis (Embden-Meyerhof pathway), glucose => pyruvate (module M00001, complete in this genome)
(1) alpha-D-Glucose => alpha-D-Glucose 6-phosphate. ATP + alpha-D-Glucose <=> ADP + alpha-D-Glucose 6-phosphate (R01786, EC 2.7.1.2). Catalysed by glucokinase: BKP56_10020.
(2) alpha-D-Glucose 6-phosphate <=> D-Fructose 6-phosphate. Reaction R13199 (pgi), as in step 9 of module M00004.
(3) D-Fructose 6-phosphate => D-Fructose 1,6-bisphosphate. ATP + D-Fructose 6-phosphate <=> ADP + D-Fructose 1,6-bisphosphate (R00756, EC 2.7.1.11). Catalysed by 6-phosphofructokinase 1: BKP56_08475.
(4) D-Fructose 1,6-bisphosphate <=> Glycerone phosphate + D-Glyceraldehyde 3-phosphate (R01068, EC 4.1.2.13). Catalysed by fructose-bisphosphate aldolase, class I: BKP56_04060, BKP56_12960.
(5) Glycerone phosphate <=> D-Glyceraldehyde 3-phosphate. D-Glyceraldehyde 3-phosphate <=> Glycerone phosphate (R01015, EC 5.3.1.1). Catalysed by triosephosphate isomerase (TIM): BKP56_00100, BKP56_11320, BKP56_13400.
(6) D-Glyceraldehyde 3-phosphate <=> 3-Phospho-D-glyceroyl phosphate. D-Glyceraldehyde 3-phosphate + Orthophosphate + NAD+ <=> 3-Phospho-D-glyceroyl phosphate + NADH + H+ (R01061, EC 1.2.1.12). Catalysed by glyceraldehyde 3-phosphate dehydrogenase (phosphorylating): BKP56_03045, BKP56_12840, BKP56_12970, BKP56_13410, BKP56_13415.
(7) 3-Phospho-D-glyceroyl phosphate <=> 3-Phospho-D-glycerate. ATP + 3-Phospho-D-glycerate <=> ADP + 3-Phospho-D-glyceroyl phosphate (R01512, EC 2.7.2.3). Catalysed by phosphoglycerate kinase: BKP56_13405.
(8) 3-Phospho-D-glycerate <=> 2-Phospho-D-glycerate. 2-Phospho-D-glycerate <=> 3-Phospho-D-glycerate (R01518, EC 5.4.2.11, 5.4.2.12). Catalysed by 2,3-bisphosphoglycerate-dependent phosphoglycerate mutase: gpmA (BKP56_10950); 2,3-bisphosphoglycerate-independent phosphoglycerate mutase: BKP56_13395.
(9) 2-Phospho-D-glycerate <=> Phosphoenolpyruvate. 2-Phospho-D-glycerate <=> Phosphoenolpyruvate + H2O (R00658, EC 4.2.1.11). Catalysed by enolase 1/2/3: BKP56_13390.
(10) Phosphoenolpyruvate => Pyruvate. ATP + Pyruvate <=> ADP + Phosphoenolpyruvate (R00200, EC 2.7.1.40). Catalysed by pyruvate kinase: BKP56_08480.

## Glycine cleavage system (module M00621, complete in this genome)
(1) Glycine + Lipoylprotein <=> [Protein]-S8-aminomethyldihydrolipoyllysine + CO2 (R03425, EC 1.4.4.2). Catalysed by glycine cleavage system P protein (glycine dehydrogenase) subunit 1: BKP56_11960; glycine cleavage system P protein (glycine dehydrogenase) subunit 2: BKP56_11955.
(2) [Protein]-S8-aminomethyldihydrolipoyllysine + Tetrahydrofolate <=> Dihydrolipoylprotein + 5,10-Methylenetetrahydrofolate + Ammonia (R04125, EC 2.1.2.10). Catalysed by glycine cleavage system T protein (aminomethyltransferase): BKP56_11970.
(3) Dihydrolipoylprotein => Lipoylprotein. Dihydrolipoylprotein + NAD+ <=> Lipoylprotein + NADH + H+ (R03815, EC 1.8.1.4). Catalysed by dihydrolipoyl dehydrogenase: BKP56_03345, BKP56_08115.
(4) From the substrate of step 2: Glycine + Tetrahydrofolate => Ammonia + 5,10-Methylenetetrahydrofolate. Glycine + Tetrahydrofolate + NAD+ <=> 5,10-Methylenetetrahydrofolate + Ammonia + CO2 + NADH + H+ (R01221, EC 1.4.1.27). Catalysed by glycine cleavage system P protein (glycine dehydrogenase) subunit 1: BKP56_11960; glycine cleavage system P protein (glycine dehydrogenase) subunit 2: BKP56_11955; dihydrolipoyl dehydrogenase: BKP56_03345, BKP56_08115; glycine cleavage system T protein (aminomethyltransferase): BKP56_11970; glycine cleavage system H protein: BKP56_11965, BKP56_13225.

## Cysteine biosynthesis, serine => cysteine (module M00021, complete in this genome)
(1) L-Serine => O-Acetyl-L-serine. L-Serine + Acetyl-CoA <=> O-Acetyl-L-serine + CoA (R00586, EC 2.3.1.30). Catalysed by serine O-acetyltransferase: BKP56_04865.
(2) O-Acetyl-L-serine + Hydrogen sulfide => L-Cysteine. O-Acetyl-L-serine + Hydrogen sulfide <=> L-Cysteine + Acetate (R00897, EC 2.5.1.47). Catalysed by cysteine synthase: BKP56_04855.

## Phosphate acetyltransferase-acetate kinase pathway, acetyl-CoA => acetate (module M00579, complete in this genome)
(1) Acetyl-CoA <=> Acetyl phosphate. Acetyl-CoA + Orthophosphate <=> CoA + Acetyl phosphate (R00230, EC 2.3.1.8). Catalysed by phosphate acetyltransferase: BKP56_00945.
(2) Acetyl phosphate <=> Acetate. ATP + Acetate <=> ADP + Acetyl phosphate (R00315, EC 2.7.2.1). Catalysed by acetate kinase: BKP56_07955.

## Semi-phosphorylative Entner-Doudoroff pathway, gluconate => glycerate-3P (module M00308, partly present)
(1) D-Gluconic acid => 2-Dehydro-3-deoxy-D-gluconate. Reaction R01538. No gene is listed for this step.
(2) 2-Dehydro-3-deoxy-D-gluconate => 2-Dehydro-3-deoxy-6-phospho-D-gluconate. ATP + 2-Dehydro-3-deoxy-D-gluconate <=> ADP + 2-Dehydro-3-deoxy-6-phospho-D-gluconate (R01541, EC 2.7.1.45). Catalysed by 2-dehydro-3-deoxygluconokinase: BKP56_00875.
(3) 2-Dehydro-3-deoxy-6-phospho-D-gluconate <=> D-Glyceraldehyde 3-phosphate + Pyruvate (R05605, EC 4.1.2.14). Catalysed by 2-dehydro-3-deoxyphosphogluconate aldolase / (4S)-4-hydroxy-2-oxoglutarate aldolase: BKP56_00880, BKP56_11365.
(4) D-Glyceraldehyde 3-phosphate <=> 3-Phospho-D-glyceroyl phosphate. Reaction R01061 (BKP56_03045, BKP56_12840, BKP56_12970, BKP56_13410, BKP56_13415), as in step 6 of module M00001.
(5) 3-Phospho-D-glyceroyl phosphate <=> 3-Phospho-D-glycerate. Reaction R01512 (BKP56_13405), as in step 7 of module M00001.

## Further reactions
  Acetyl-CoA => Malonyl-CoA. ATP + Acetyl-CoA + HCO3- <=> ADP + Orthophosphate + Malonyl-CoA (R00742, EC 6.4.1.2). Catalysed by acetyl-CoA carboxylase, biotin carboxylase subunit: BKP56_08685; acetyl-CoA carboxylase carboxyl transferase subunit alpha: BKP56_08695; acetyl-CoA carboxylase carboxyl transferase subunit beta: BKP56_08690; acetyl-CoA carboxylase biotin carboxyl carrier protein: BKP56_08675.
  Fumarate <=> (S)-Malate. (S)-Malate <=> Fumarate + H2O (R01082, EC 4.2.1.2). Catalysed by fumarate hydratase, class II: BKP56_01890.
  Acetoacetyl-CoA <=> Acetyl-CoA. 2 Acetyl-CoA <=> CoA + Acetoacetyl-CoA (R00238, EC 2.3.1.9). Catalysed by acetyl-CoA C-acetyltransferase: BKP56_03625.
  D-Erythrose 4-phosphate + Glycerone phosphate => Sedoheptulose 1,7-bisphosphate. Sedoheptulose 1,7-bisphosphate <=> Glycerone phosphate + D-Erythrose 4-phosphate (R01829, EC 4.1.2.13). Catalysed by fructose-bisphosphate aldolase, class I: BKP56_04060, BKP56_12960.
  Pyruvate => Oxaloacetate. ATP + Pyruvate + HCO3- <=> ADP + Orthophosphate + Oxaloacetate (R00344, EC 6.4.1.1). Catalysed by pyruvate carboxylase: BKP56_00710.
  Glycine => L-Serine. 5,10-Methylenetetrahydrofolate + Glycine + H2O <=> Tetrahydrofolate + L-Serine (R00945, EC 2.1.2.1). Catalysed by glycine hydroxymethyltransferase: glyA (BKP56_05205).
  (S)-Malate <=> Pyruvate. (S)-Malate + NAD+ <=> Pyruvate + CO2 + NADH + H+ (R00214, EC 1.1.1.38). Catalysed by malate dehydrogenase (oxaloacetate-decarboxylating): BKP56_08585.
  Formate + Tetrahydrofolate => 10-Formyltetrahydrofolate. Tetrahydrofolate + Formate + ATP <=> ADP + Orthophosphate + 10-Formyltetrahydrofolate (R00943, EC 6.3.4.3). Catalysed by formate--tetrahydrofolate ligase: BKP56_04615.
  10-Formyltetrahydrofolate => 5,10-Methenyltetrahydrofolate. 5,10-Methenyltetrahydrofolate + H2O <=> 10-Formyltetrahydrofolate + H+ (R01655, EC 3.5.4.9). Catalysed by methylenetetrahydrofolate dehydrogenase (NADP+) / methenyltetrahydrofolate cyclohydrolase: BKP56_04625.
  5,10-Methenyltetrahydrofolate => 5,10-Methylenetetrahydrofolate. 5,10-Methylenetetrahydrofolate + NADP+ <=> 5,10-Methenyltetrahydrofolate + NADPH (R01220, EC 1.5.1.5). Catalysed by methylenetetrahydrofolate dehydrogenase (NADP+) / methenyltetrahydrofolate cyclohydrolase: BKP56_04625.
  3-Phospho-D-glycerate => 3-Phosphonooxypyruvate. 3-Phospho-D-glycerate + NAD+ <=> 3-Phosphonooxypyruvate + NADH + H+ (R01513, EC 1.1.1.95). Catalysed by D-3-phosphoglycerate dehydrogenase / 2-oxoglutarate reductase: BKP56_02595.
  D-Ribose 5-phosphate <=> 5-Phospho-alpha-D-ribose 1-diphosphate. ATP + D-Ribose 5-phosphate <=> AMP + 5-Phospho-alpha-D-ribose 1-diphosphate (R01049, EC 2.7.6.1). Catalysed by ribose-phosphate pyrophosphokinase: BKP56_00690.
  Pyruvate => Acetyl-CoA. Pyruvate + CoA + NAD+ <=> Acetyl-CoA + CO2 + NADH + H+ (R00209, EC 1.2.1.104). Catalysed by pyruvate dehydrogenase E1 component subunit alpha: BKP56_08100; pyruvate dehydrogenase E1 component subunit beta: BKP56_08105; dihydrolipoyl dehydrogenase: BKP56_03345, BKP56_08115; pyruvate dehydrogenase E2 component (dihydrolipoyllysine-residue acetyltransferase): BKP56_08110.
  Crotonoyl-CoA => Butanoyl-CoA. Butanoyl-CoA + NAD+ <=> Crotonoyl-CoA + NADH + H+ (R01171, EC 1.3.1.44). Catalysed by enoyl-[acyl-carrier protein] reductase / trans-2-enoyl-CoA reductase (NAD+): BKP56_02675.
  2-Oxoglutarate => Succinyl-CoA. 2-Oxoglutarate + CoA + NAD+ <=> Succinyl-CoA + CO2 + NADH + H+ (R08549, EC 1.2.1.105). Catalysed by dihydrolipoyl dehydrogenase: BKP56_03345, BKP56_08115.
  alpha-D-Glucose 6-phosphate <=> beta-D-Fructose 6-phosphate (R02740, EC 5.3.1.9). Catalysed by glucose-6-phosphate isomerase: pgi.
  D-Gluconic acid => 6-Phospho-D-gluconate. ATP + D-Gluconic acid <=> ADP + 6-Phospho-D-gluconate (R01737, EC 2.7.1.12). Catalysed by gluconokinase: BKP56_04245.
  Formaldehyde => Formate. S-(Hydroxymethyl)glutathione + NAD+ <=> S-Formylglutathione + NADH + H+ (R06983, EC 1.1.1.284). Catalysed by S-(hydroxymethyl)glutathione dehydrogenase / alcohol dehydrogenase: BKP56_09830.
  Links beta-D-Glucose and D-Glucono-1,5-lactone. beta-D-Glucose + NAD+ <=> D-Glucono-1,5-lactone + NADH + H+ (R01520, EC 1.1.1.47). Catalysed by glucose 1-dehydrogenase: BKP56_10745.
  Links beta-D-Glucose and D-Glucono-1,5-lactone. beta-D-Glucose + NADP+ <=> D-Glucono-1,5-lactone + NADPH + H+ (R01521, EC 1.1.1.47). Catalysed by glucose 1-dehydrogenase: BKP56_10745.

## Modules complete in this genome
  Cysteine biosynthesis, serine => cysteine (M00021)
  Glycolysis, core module involving three-carbon compounds (M00002)
  Pentose phosphate pathway (Pentose phosphate cycle) (M00004)
  PRPP biosynthesis, ribose-5P => PRPP (M00005)
  Pentose phosphate pathway, oxidative phase, glucose-6P => ribulose-5P (M00006)
  Glycolysis (Embden-Meyerhof pathway), glucose => pyruvate (M00001)
  Pentose phosphate pathway, non-oxidative phase, fructose-6P => ribose-5P (M00007)
  Glycine cleavage system (M00621)
  Phosphate acetyltransferase-acetate kinase pathway, acetyl-CoA => acetate (M00579)
  Pyruvate oxidation, pyruvate => acetyl-CoA (M00307)
